A KEGG organism pathway
Organism: Gorilla gorilla gorilla (western lowland gorilla) (Eukaryotes > Animals > Mammals > Primates) (part 9 of 15)
The steps and any description are KEGG's general ones. This genome's genes are matched to them by orthology.

Further reactions:
- 3-Phospho-D-glyceroyl phosphate <=> 2,3-Bisphospho-D-glycerate (R01662, EC 5.4.2.4). Catalysed by bisphosphoglycerate/phosphoglycerate mutase: BPGM.
- 2,3-Bisphospho-D-glycerate <=> 3-Phospho-D-glycerate. 2,3-Bisphospho-D-glycerate + Protein histidine <=> 3-Phospho-D-glycerate + Protein N(tau)-phospho-L-histidine (R01516, EC 5.4.2.11). Catalysed by bisphosphoglycerate/phosphoglycerate mutase: BPGM.
- 2,3-Bisphospho-D-glycerate <=> 2-Phospho-D-glycerate. 2,3-Bisphospho-D-glycerate + H2O <=> 2-Phospho-D-glycerate + Orthophosphate (R09532, EC 3.1.3.80). Catalysed by multiple inositol-polyphosphate phosphatase / 2,3-bisphosphoglycerate 3-phosphatase: MINPP1 (101144263).
- D-Ribulose 5-phosphate <=> D-Ribulose. ATP + D-Ribulose <=> ADP + D-Ribulose 5-phosphate (R01526, EC 2.7.1.47). Catalysed by D-ribulokinase: FGGY (101149780).
- GTP <=> GMP. GTP + H2O <=> GMP + Diphosphate (R00426, EC 3.6.1.9). Catalysed by ectonucleotide pyrophosphatase/phosphodiesterase family member 1/3: ENPP3, ENPP1.
- GMP <=> GDP. GDP + H2O <=> GMP + Orthophosphate (R00328, EC 3.6.1.5, 3.6.1.6). Catalysed by apyrase: ENTPD1, ENTPD3, ENTPD8; ectonucleoside triphosphate diphosphohydrolase 5/6: ENTPD6 (101126430), ENTPD5 (101142724); soluble calcium-activated nucleotidase 1: CANT1 (115934947), CANT1 (129533864); ectonucleoside triphosphate diphosphohydrolase 4: ENTPD4 (101148704).
- GDP <=> GTP. GTP + H2O <=> GDP + Orthophosphate (R00335, EC 3.6.1.5). Catalysed by apyrase: ENTPD1, ENTPD3, ENTPD8.
- Guanosine 3'-diphosphate 5'-triphosphate <=> Guanosine 3',5'-bis(diphosphate). Guanosine 3'-diphosphate 5'-triphosphate + H2O <=> Guanosine 3',5'-bis(diphosphate) + Orthophosphate (R03409, EC 3.6.1.11). Catalysed by exopolyphosphatase: PRUNE1 (101130803).
- Guanosine 3',5'-bis(diphosphate) <=> GDP. Guanosine 3',5'-bis(diphosphate) + H2O <=> GDP + Diphosphate (R00336, EC 3.1.7.2). Catalysed by guanosine-3',5'-bis(diphosphate) 3'-pyrophosphohydrolase: HDDC3 (101131088).
- GDP <=> GTP. GTP + Pyruvate <=> GDP + Phosphoenolpyruvate (R00430, EC 2.7.1.40). Catalysed by pyruvate kinase: PKM; pyruvate kinase isozymes R/L: PKLR.
- GTP <=> 3',5'-Cyclic GMP. GTP <=> 3',5'-Cyclic GMP + Diphosphate (R00434, EC 4.6.1.1, 4.6.1.2). Catalysed by adenylate cyclase 1: ADCY1 (101125943); adenylate cyclase 2: ADCY2 (101141389); adenylate cyclase 3: ADCY3 (101144031); adenylate cyclase 4: ADCY4 (101125890); adenylate cyclase 5: ADCY5 (101150181); adenylate cyclase 6: ADCY6 (101139873); adenylate cyclase 7: ADCY7 (101126268); adenylate cyclase 8: ADCY8 (101142672); adenylate cyclase 9: ADCY9 (101145410); adenylate cyclase 10: ADCY10 (101137507); guanylate cyclase soluble subunit alpha: GUCY1A1 (101139175), GUCY1A2 (101146114); guanylate cyclase soluble subunit beta: 101128425, GUCY1B1 (101141380); heat-stable enterotoxin receptor: GUCY2C (101138030); guanylate cyclase 2D/E: GUCY2D (101140749); guanylate cyclase 2F: GUCY2F (101134962); atrial natriuretic peptide receptor 1: NPR1 (101131617); atrial natriuretic peptide receptor 2: NPR2 (101145840); guanylate cyclase 2G: 101146677.
- 3',5'-Cyclic GMP <=> GMP. 3',5'-Cyclic GMP + H2O <=> GMP (R01234, EC 3.1.4.17, 3.1.4.35). Catalysed by rod cGMP-specific 3',5'-cyclic phosphodiesterase subunit alpha: PDE6A (101150214); cGMP-inhibited 3',5'-cyclic phosphodiesterase B: PDE3B (101149202); dual 3',5'-cyclic-AMP and -GMP phosphodiesterase 11: PDE11A (101150404); calcium/calmodulin-dependent 3',5'-cyclic nucleotide phosphodiesterase: PDE1B (101140226), PDE1A (101144290), PDE1C (101148565); rod cGMP-specific 3',5'-cyclic phosphodiesterase subunit beta: PDE6B (101124811); cone cGMP-specific 3',5'-cyclic phosphodiesterase subunit alpha': PDE6C (101147391); retinal rod rhodopsin-sensitive cGMP 3',5'-cyclic phosphodiesterase subunit delta: PDE6D (101127327); retinal rod rhodopsin-sensitive cGMP 3',5'-cyclic phosphodiesterase subunit gamma: PDE6G (101152012); retinal cone rhodopsin-sensitive cGMP 3',5'-cyclic phosphodiesterase subunit gamma: PDE6H (101137656); high affinity cGMP-specific 3',5'-cyclic phosphodiesterase 9: PDE9A (101144851); cGMP-specific 3',5'-cyclic phosphodiesterase: PDE5A (101152369); cGMP-dependent 3',5'-cyclic phosphodiesterase: PDE2A (101128293); cAMP and cAMP-inhibited cGMP 3',5'-cyclic phosphodiesterase 10: PDE10A (101128119); cGMP-inhibited 3',5'-cyclic phosphodiesterase A: PDE3A (101125638).
- Guanine <=> GMP. GMP + Diphosphate <=> Guanine + 5-Phospho-alpha-D-ribose 1-diphosphate (R01229, EC 2.4.2.8). Catalysed by hypoxanthine phosphoribosyltransferase: HPRT1 (101131143).
- Xanthine <=> Xanthosine 5'-phosphate. Xanthosine 5'-phosphate + Diphosphate <=> Xanthine + 5-Phospho-alpha-D-ribose 1-diphosphate (R02142, EC 2.4.2.8). Catalysed by hypoxanthine phosphoribosyltransferase: HPRT1.
- Xanthosine 5'-phosphate <=> Xanthosine. Xanthosine 5'-phosphate + H2O <=> Xanthosine + Orthophosphate (R02719, EC 3.1.3.5). Catalysed by 5'-nucleotidase: NT5C, NT5C2, NT5DC4, NT5M, NT5C1B, NT5C1A; 5'-nucleotidase: NT5E.
- Xanthosine <=> Xanthine. Xanthosine + Orthophosphate <=> Xanthine + alpha-D-Ribose 1-phosphate (R02297, EC 2.4.2.1). Catalysed by purine-nucleoside phosphorylase: PNP.
- 1-Methylxanthine <=> 1,7-Dimethylxanthine. 1,7-Dimethylxanthine <=> 1-Methylxanthine (R07943, EC 1.14.14.1). Catalysed by cytochrome P450 family 1 subfamily A2: CYP1A2.
- 1,7-Dimethylxanthine <=> 5-Acetylamino-6-formylamino-3-methyluracil (R07940, EC 2.3.1.5). Catalysed by arylamine N-acetyltransferase: NAT1 (101150362), NAT2 (101152545).
- 1,7-Dimethylxanthine <=> 1,7-Dimethyluric acid (R07945, EC 1.14.14.1, 1.14.14.-). Catalysed by cytochrome P450 family 1 subfamily A2: CYP1A2; cytochrome P450 family 2 subfamily A6: 101146638.
- 1,7-Dimethylxanthine <=> 1,7-Dimethyluric acid. 1,7-Dimethylxanthine + Oxygen + H2O <=> 1,7-Dimethyluric acid + Hydrogen peroxide (R07977, EC 1.17.3.2). Catalysed by xanthine dehydrogenase/oxidase: XDH.
- dGTP <=> dGMP. dGTP + H2O <=> dGMP + Diphosphate (R01855, EC 3.6.1.-). Catalysed by XTP/dITP diphosphohydrolase: ITPA (101149278).
- Deoxyguanosine <=> dGMP. ATP + Deoxyguanosine <=> ADP + dGMP (R01967, EC 2.7.1.113). Catalysed by deoxycitidine/deoxyadenosine/deoxyguanosine kinase: DCK (101153698), 109028486; deoxyguanosine kinase: DGUOK (101139014).
- Deoxyguanosine <=> dGMP. dGMP + H2O <=> Deoxyguanosine + Orthophosphate (R01968, EC 3.1.3.5, 3.1.3.89). Catalysed by 5'-nucleotidase: NT5C, NT5C2, NT5DC4, NT5M, NT5C1B, NT5C1A; 5'-deoxynucleotidase: HDDC2 (101126063); 5'-nucleotidase: NT5E.
- Deoxyguanosine <=> Guanine. Deoxyguanosine + Orthophosphate <=> Guanine + 2-Deoxy-D-ribose 1-phosphate (R01969, EC 2.4.2.1). Catalysed by purine-nucleoside phosphorylase: PNP.
- Dihydrofolate <=> Folate. Dihydrofolate + NAD+ <=> Folate + NADH + H+ (R02235, EC 1.5.1.3). Catalysed by dihydrofolate reductase: DHFR, DHFR2.
- Folate <=> Tetrahydrofolate. Tetrahydrofolate + 2 NAD+ <=> Folate + 2 NADH + 2 H+ (R00937, EC 1.5.1.3). Catalysed by dihydrofolate reductase: DHFR, DHFR2.
- Tetrahydrofolate <=> 10-Formyltetrahydrofolate. 10-Formyltetrahydrofolate + NADP+ + H2O <=> Tetrahydrofolate + CO2 + NADPH + H+ (R00941, EC 1.5.1.6). Catalysed by formyltetrahydrofolate dehydrogenase: ALDH1L1 (101134299), ALDH1L2 (101139377).
- 5,10-Methylenetetrahydrofolate <=> 5-Methyltetrahydrofolate. 5-Methyltetrahydrofolate + NADP+ <=> 5,10-Methylenetetrahydrofolate + NADPH + H+ (R01224, EC 1.5.1.53). Catalysed by methylenetetrahydrofolate reductase (NADPH): MTHFR (101134157).
- Tetrahydrofolate <=> Folinic acid. Folinic acid + L-Glutamate <=> Tetrahydrofolate + N-Formyl-L-glutamate (R03189, EC 2.1.2.5). Catalysed by glutamate formiminotransferase / formiminotetrahydrofolate cyclodeaminase: FTCD.
- Folinic acid <=> 5,10-Methenyltetrahydrofolate. ATP + Folinic acid + H+ <=> ADP + Orthophosphate + 5,10-Methenyltetrahydrofolate (R02301, EC 6.3.3.2). Catalysed by 5-formyltetrahydrofolate cyclo-ligase: MTHFS (101149004).
- 5,10-Methenyltetrahydrofolate <=> 5-Formiminotetrahydrofolate. 5-Formiminotetrahydrofolate + H+ <=> 5,10-Methenyltetrahydrofolate + Ammonia (R02302, EC 4.3.1.4). Catalysed by glutamate formiminotransferase / formiminotetrahydrofolate cyclodeaminase: FTCD.
- Tetrahydrofolate <=> 10-Formyltetrahydrofolate. L-Methionyl-tRNA + 10-Formyltetrahydrofolate <=> Tetrahydrofolate + N-Formylmethionyl-tRNA (R03940, EC 2.1.2.9). Catalysed by methionyl-tRNA formyltransferase: MTFMT (101152131).
- Tetrahydrofolate <=> 5,10-Methenyltetrahydrofolate. 5'-Phosphoribosylglycinamide + 5,10-Methenyltetrahydrofolate + H2O <=> 5'-Phosphoribosyl-N-formylglycinamide + Tetrahydrofolate (R04326, EC 2.1.2.2). Catalysed by phosphoribosylamine--glycine ligase / phosphoribosylglycinamide formyltransferase / phosphoribosylformylglycinamidine cyclo-ligase: GART.
- Folate <=> Tetrahydrofolate. Tetrahydrofolate + 2 NADP+ <=> Folate + 2 NADPH + 2 H+ (R00940, EC 1.5.1.3). Catalysed by dihydrofolate reductase: DHFR, DHFR2.
- Dihydrofolate <=> Folate. Dihydrofolate + NADP+ <=> Folate + NADPH + H+ (R02236, EC 1.5.1.3). Catalysed by dihydrofolate reductase: DHFR, DHFR2.
- L-Methionine <=> 4-Methylthio-2-oxobutanoic acid. L-Methionine + H2O + Oxygen <=> 4-Methylthio-2-oxobutanoic acid + Ammonia + Hydrogen peroxide (R00648, EC 1.4.3.2). Catalysed by L-amino-acid oxidase: IL4I1.
- Methanethiol <=> Hydrogen sulfide. Methanethiol + Oxygen + H2O <=> Hydrogen sulfide + Formaldehyde + Hydrogen peroxide (R01851, EC 1.8.3.4). Catalysed by methanethiol oxidase: SELENBP1 (101126573).
- Thiosulfate <=> Sulfite. Thiosulfate + Cyanide ion <=> Sulfite + Thiocyanate (R01931, EC 2.8.1.1). Catalysed by thiosulfate/3-mercaptopyruvate sulfurtransferase: MPST, TST.
- ADP <=> AMP. ADP + H2O <=> AMP + Orthophosphate (R00122, EC 3.6.1.5). Catalysed by apyrase: ENTPD1, ENTPD3, ENTPD8.
- AMP <=> Adenosine. ATP + Adenosine <=> ADP + AMP (R00185, EC 2.7.1.20). Catalysed by adenosine kinase: ADK (101139728).
- Adenosine <=> Adenine. Adenosine + Orthophosphate <=> Adenine + alpha-D-Ribose 1-phosphate (R01561, EC 2.4.2.1). Catalysed by purine-nucleoside phosphorylase: PNP; purine-nucleoside/S-methyl-5'-thioadenosine phosphorylase / adenosine deaminase: LACC1.
- AMP <=> Adenine. AMP + Diphosphate <=> Adenine + 5-Phospho-alpha-D-ribose 1-diphosphate (R00190, EC 2.4.2.7). Catalysed by adenine phosphoribosyltransferase: APRT (101145920).
- P1,P4-Bis(5'-adenosyl)tetraphosphate <=> ATP. P1,P4-Bis(5'-adenosyl)tetraphosphate + H2O <=> ATP + AMP (R00184, EC 3.6.1.17). Catalysed by bis(5'-nucleosidyl)-tetraphosphatase: NUDT2 (101152305).
- ATP <=> AMP. ATP + H2O <=> AMP + Diphosphate (R00087, EC 3.6.1.9). Catalysed by ectonucleotide pyrophosphatase/phosphodiesterase family member 1/3: ENPP3, ENPP1.
- ATP <=> 3',5'-Cyclic AMP. ATP <=> 3',5'-Cyclic AMP + Diphosphate (R00089, EC 4.6.1.1). Catalysed by adenylate cyclase 1: ADCY1; adenylate cyclase 2: ADCY2; adenylate cyclase 3: ADCY3; adenylate cyclase 4: ADCY4; adenylate cyclase 5: ADCY5; adenylate cyclase 6: ADCY6; adenylate cyclase 7: ADCY7; adenylate cyclase 8: ADCY8; adenylate cyclase 9: ADCY9; adenylate cyclase 10: ADCY10.
- 3',5'-Cyclic AMP <=> AMP. 3',5'-Cyclic AMP + H2O <=> AMP (R00191, EC 3.1.4.17, 3.1.4.53). Catalysed by cAMP-specific phosphodiesterase 4: PDE4D (101126994), PDE4A (101129423), PDE4C (101136008), PDE4B (101139726); cGMP-inhibited 3',5'-cyclic phosphodiesterase B: PDE3B; dual 3',5'-cyclic-AMP and -GMP phosphodiesterase 11: PDE11A; calcium/calmodulin-dependent 3',5'-cyclic nucleotide phosphodiesterase: PDE1B, PDE1A, PDE1C; cGMP-dependent 3',5'-cyclic phosphodiesterase: PDE2A; high affinity cAMP-specific 3',5'-cyclic phosphodiesterase 7: PDE7B (101141144), PDE7A (109023025); high affinity cAMP-specific and IBMX-insensitive 3',5'-cyclic phosphodiesterase 8: PDE8A (101124565), PDE8B (101149020); cAMP and cAMP-inhibited cGMP 3',5'-cyclic phosphodiesterase 10: PDE10A; cGMP-inhibited 3',5'-cyclic phosphodiesterase A: PDE3A.
- dATP <=> dADP. dATP + Pyruvate <=> dADP + Phosphoenolpyruvate (R01138, EC 2.7.1.40). Catalysed by pyruvate kinase: PKM; pyruvate kinase isozymes R/L: PKLR.
- dADP <=> dAMP. ATP + dAMP <=> ADP + dADP (R01547, EC 2.7.4.3). Catalysed by adenylate kinase: AK2, 101132923, AK4, AK7, AK8, AK1, AK5, 109025637; adenylate kinase: AK6, 115934278; adenylate/nucleoside-diphosphate kinase: AK9.
- dAMP <=> Deoxyadenosine. dAMP + H2O <=> Deoxyadenosine + Orthophosphate (R02088, EC 3.1.3.5, 3.1.3.89). Catalysed by 5'-nucleotidase: NT5C, NT5C2, NT5DC4, NT5M, NT5C1B, NT5C1A; 5'-deoxynucleotidase: HDDC2; 5'-nucleotidase: NT5E.
- Deoxyadenosine <=> Deoxyinosine. Deoxyadenosine + H2O <=> Deoxyinosine + Ammonia (R02556, EC 3.5.4.4). Catalysed by adenosine deaminase: ADA; adenosine deaminase CECR1: ADA2.
- Deoxyadenosine <=> Adenine. Deoxyadenosine + Orthophosphate <=> Adenine + 2-Deoxy-D-ribose 1-phosphate (R02557, EC 2.4.2.1). Catalysed by purine-nucleoside phosphorylase: PNP.
- dAMP <=> Deoxyadenosine. ATP + Deoxyadenosine <=> ADP + dAMP (R02089, EC 2.7.1.76). Catalysed by deoxycitidine/deoxyadenosine/deoxyguanosine kinase: DCK, 109028486.
- Sulfite <=> Sulfate. Sulfite + Oxygen + H2O <=> Sulfate + Hydrogen peroxide (R00533, EC 1.8.3.1). Catalysed by sulfite oxidase: SUOX (101136799).
- Hydrogen sulfide <=> S-Sulfanylglutathione. Hydrogen sulfide + Glutathione + Quinone <=> S-Sulfanylglutathione + Hydroquinone (R11929, EC 1.8.5.8). Catalysed by eukaryotic sulfide quinone oxidoreductase: SQOR (101146608).
- S-Sulfanylglutathione <=> Sulfite. S-Sulfanylglutathione + Oxygen + H2O <=> Glutathione + Sulfite (R08678, EC 1.13.11.18). Catalysed by sulfur dioxygenase: ETHE1 (115931646).
- Cob(I)yrinate a,c diamide <=> Adenosyl cobyrinate a,c diamide. Cob(I)yrinate a,c diamide + ATP <=> Adenosyl cobyrinate a,c diamide + Triphosphate (R05220, EC 2.5.1.17). Catalysed by cob(I)alamin adenosyltransferase: MMAB.
- 1-(5'-Phosphoribosyl)-5-amino-4-imidazolecarboxamide <=> 5-Amino-4-imidazolecarboxyamide. 1-(5'-Phosphoribosyl)-5-amino-4-imidazolecarboxamide + Diphosphate <=> 5-Amino-4-imidazolecarboxyamide + 5-Phospho-alpha-D-ribose 1-diphosphate (R04378, EC 2.4.2.7). Catalysed by adenine phosphoribosyltransferase: APRT.
- Hypoxanthine <=> Deoxyinosine. Deoxyinosine + Orthophosphate <=> Hypoxanthine + 2-Deoxy-D-ribose 1-phosphate (R02748, EC 2.4.2.1). Catalysed by purine-nucleoside phosphorylase: PNP.
- IMP <=> Hypoxanthine. IMP + Diphosphate <=> Hypoxanthine + 5-Phospho-alpha-D-ribose 1-diphosphate (R01132, EC 2.4.2.8). Catalysed by hypoxanthine phosphoribosyltransferase: HPRT1.
- IMP <=> GMP. IMP + Ammonia + NADP+ <=> GMP + NADPH + H+ (R01134, EC 1.7.1.7). Catalysed by GMP reductase: GMPR (101123859), GMPR2 (109025428).
- Dimethylallyl diphosphate <=> tRNA containing 6-isopentenyladenosine. Dimethylallyl diphosphate + tRNA adenine <=> Diphosphate + tRNA containing 6-isopentenyladenosine (R01122, EC 2.5.1.75). Catalysed by tRNA dimethylallyltransferase: TRIT1 (101151844).
- 3-Methyl-2-oxobutanoic acid <=> [Dihydrolipoyllysine-residue (2-methylpropanoyl)transferase] S-(2-methylpropanoyl)dihydrolipoyllysine. 3-Methyl-2-oxobutanoic acid + Enzyme N6-(lipoyl)lysine <=> [Dihydrolipoyllysine-residue (2-methylpropanoyl)transferase] S-(2-methylpropanoyl)dihydrolipoyllysine + CO2 (R01701, EC 1.2.4.4). Catalysed by 2-oxoisovalerate dehydrogenase E1 component subunit alpha: BCKDHA; 2-oxoisovalerate dehydrogenase E1 component subunit beta: BCKDHB.
- 2-Oxobutanoate <=> 2-(alpha-Hydroxypropyl)thiamine diphosphate. 2-Oxobutanoate + Thiamin diphosphate <=> 2-(alpha-Hydroxypropyl)thiamine diphosphate + CO2 (R10996, EC 1.2.4.4). Catalysed by 2-oxoisovalerate dehydrogenase E1 component subunit alpha: BCKDHA; 2-oxoisovalerate dehydrogenase E1 component subunit beta: BCKDHB.
- 2-(alpha-Hydroxypropyl)thiamine diphosphate <=> Enzyme N6-(S-propyldihydrolipoyl)lysine. 2-(alpha-Hydroxypropyl)thiamine diphosphate + Enzyme N6-(lipoyl)lysine <=> Enzyme N6-(S-propyldihydrolipoyl)lysine + Thiamin diphosphate (R10997, EC 1.2.4.4). Catalysed by 2-oxoisovalerate dehydrogenase E1 component subunit alpha: BCKDHA; 2-oxoisovalerate dehydrogenase E1 component subunit beta: BCKDHB.
- (S)-3-Methyl-2-oxopentanoic acid <=> [Dihydrolipoyllysine-residue (2-methylpropanoyl)transferase] S-(2-methylbutanoyl)dihydrolipoyllysine. (S)-3-Methyl-2-oxopentanoic acid + Enzyme N6-(lipoyl)lysine <=> [Dihydrolipoyllysine-residue (2-methylpropanoyl)transferase] S-(2-methylbutanoyl)dihydrolipoyllysine + CO2 (R04225, EC 1.2.4.4). Catalysed by 2-oxoisovalerate dehydrogenase E1 component subunit alpha: BCKDHA; 2-oxoisovalerate dehydrogenase E1 component subunit beta: BCKDHB.
- (S)-2-Methylbutanoyl-CoA <=> [Dihydrolipoyllysine-residue (2-methylpropanoyl)transferase] S-(2-methylbutanoyl)dihydrolipoyllysine. (S)-2-Methylbutanoyl-CoA + Enzyme N6-(dihydrolipoyl)lysine <=> CoA + [Dihydrolipoyllysine-residue (2-methylpropanoyl)transferase] S-(2-methylbutanoyl)dihydrolipoyllysine (R03174, EC 2.3.1.168). Catalysed by 2-oxoisovalerate dehydrogenase E2 component (dihydrolipoyl transacylase): DBT.
- D-Fructose <=> D-Fructose 6-phosphate. ATP + D-Fructose <=> ADP + D-Fructose 6-phosphate (R00760, EC 2.7.1.1). Catalysed by hexokinase: HK2, HKDC1, HK1, HK3.
- D-Fructose <=> D-Fructose 1-phosphate. ATP + D-Fructose <=> ADP + D-Fructose 1-phosphate (R00866, EC 2.7.1.3). Catalysed by ketohexokinase: KHK (101134632).
- D-Fructose 1-phosphate <=> Glycerone phosphate. D-Fructose 1-phosphate <=> Glycerone phosphate + D-Glyceraldehyde (R02568, EC 4.1.2.13). Catalysed by fructose-bisphosphate aldolase, class I: ALDOA, ALDOC, ALDOB.
- alpha-D-Glucose <=> beta-D-Glucose (R01602, EC 5.1.3.3). Catalysed by aldose 1-epimerase: GALM.
- beta-D-Glucose <=> beta-D-Glucose 6-phosphate. ATP + beta-D-Glucose <=> ADP + beta-D-Glucose 6-phosphate (R01600, EC 2.7.1.1, 2.7.1.2). Catalysed by hexokinase: HK2, HKDC1, HK1, HK3; glucokinase: GCK.
- beta-D-Glucose <=> beta-D-Glucose 6-phosphate. beta-D-Glucose + ADP <=> beta-D-Glucose 6-phosphate + AMP (R09086, EC 2.7.1.147). Catalysed by ADP-dependent glucokinase: ADPGK.
- alpha-D-Glucose <=> Dextrin. Dextrin + H2O <=> D-Glucose + Dextrin (R01791, EC 3.2.1.10, 3.2.1.3). Catalysed by sucrase-isomaltase: SI (101135022); maltase-glucoamylase: MGAM (101127404), MGAM2 (101131000), MGAM2 (134756356).
- alpha-D-Glucose 6-phosphate <=> alpha-D-Glucose. alpha-D-Glucose 6-phosphate + H2O <=> alpha-D-Glucose + Orthophosphate (R01788, EC 3.1.3.9). Catalysed by glucose-6-phosphatase: G6PC2 (101125519), G6PC3 (101128335), G6PC1 (101141013).
- (Man)1 (Ser/Thr)1 <=> (GlcNAc)1 (Man)1 (Ser/Thr)1. UDP-N-acetyl-D-glucosamine + G13027 <=> UDP + G13026 (R07619, EC 2.4.1.-). Catalysed by beta-1,2-N-acetylglucosaminyltransferase: POMGNT1 (101130676).
- (GlcNAc)1 (Man)1 (Ser/Thr)1 <=> (GlcNAc)2 (Man)1 (Ser/Thr)1. UDP-N-acetyl-D-glucosamine + G13026 <=> UDP + G13028 (R07621, EC 2.4.1.-). Catalysed by mannosyl alpha-1,6-glycoprotein beta-1,6-N-acetyl-glucosaminyltransferase, isozyme B: MGAT5B, 115933466.
- CTP <=> CMP. CTP + H2O <=> CMP + Diphosphate (R00515, EC 3.6.1.9, 3.6.1.-). Catalysed by ectonucleotide pyrophosphatase/phosphodiesterase family member 1/3: ENPP3, ENPP1; putative bifunctional nucleoside triphosphate pyrophosphatase / methyltransferase: ASMTL (101150363).
- CMP <=> Cytidine. CMP + H2O <=> Cytidine + Orthophosphate (R00511, EC 3.1.3.5, 3.1.3.91). Catalysed by 5'-nucleotidase: NT5C, NT5C2, NT5DC4, NT5M, NT5C1B, NT5C1A; 5'-nucleotidase: NT5E; 7-methylguanosine nucleotidase: NT5C3A (101125212), NT5C3B (101153342).
- Cytidine <=> Uridine. Cytidine + H2O <=> Uridine + Ammonia (R01878, EC 3.5.4.5). Catalysed by cytidine deaminase: CDA (101125125); cytidine deaminase: CDADC1 (101139518).
- Malonate <=> Malonyl-CoA. ATP + Malonate + CoA <=> AMP + Diphosphate + Malonyl-CoA (R12300, EC 6.2.1.76, 6.2.1.-). Catalysed by malonyl-CoA/methylmalonyl-CoA synthetase: ACSF3.
- CMP <=> Cytidine. ATP + Cytidine <=> ADP + CMP (R00513, EC 2.7.1.48). Catalysed by uridine kinase: UCK2 (101128283), UCK1 (101131511), UCKL1 (101148196).
- CMP <=> Cytidine. UTP + Cytidine <=> UDP + CMP (R00516). Catalysed by uridine kinase: UCK2, UCK1, UCKL1.
- CMP <=> Cytidine. GTP + Cytidine <=> GDP + CMP (R00517, EC 2.7.1.48). Catalysed by uridine kinase: UCK2, UCK1, UCKL1.
- CMP <=> Cytidine. dATP + Cytidine <=> dADP + CMP (R01548). Catalysed by uridine kinase: UCK2, UCK1, UCKL1.
- CMP <=> Cytidine. dGTP + Cytidine <=> dGDP + CMP (R02091). Catalysed by uridine kinase: UCK2, UCK1, UCKL1.
- CMP <=> Cytidine. dCTP + Cytidine <=> dCDP + CMP (R02371). Catalysed by uridine kinase: UCK2, UCK1, UCKL1.
- CMP <=> Cytidine. dUTP + Cytidine <=> dUDP + CMP (R02372). Catalysed by uridine kinase: UCK2, UCK1, UCKL1.
- CTP <=> CDP. CTP + H2O <=> CDP + Orthophosphate (R00569, EC 3.6.1.5). Catalysed by apyrase: ENTPD1, ENTPD3, ENTPD8.
- CDP <=> CMP. ATP + CMP <=> ADP + CDP (R00512, EC 2.7.4.14). Catalysed by UMP-CMP kinase: CMPK1; UMP-CMP kinase 2, mitochondrial: CMPK2.
- CDP <=> CMP. CDP + H2O <=> CMP + Orthophosphate (R00514, EC 3.6.1.5). Catalysed by apyrase: ENTPD1, ENTPD3, ENTPD8.
- dCTP <=> dCMP. dCTP + H2O <=> dCMP + Diphosphate (R01668, EC 3.6.1.12). Catalysed by dCTP diphosphatase: DCTPP1 (101138322).
- UTP <=> UDP. UTP + H2O <=> UDP + Orthophosphate (R00159, EC 3.6.1.5). Catalysed by apyrase: ENTPD1, ENTPD3, ENTPD8.
- dUDP <=> dUMP. ATP + dUMP <=> ADP + dUDP (R02098, EC 2.7.4.9). Catalysed by dTMP kinase: DTYMK.
- dUMP <=> dCMP. dCMP + H2O <=> dUMP + Ammonia (R01663, EC 3.5.4.12). Catalysed by dCMP deaminase: DCTD (101147816).
- L-Lysine + Biotin <=> Biocytin. Biocytin + H2O <=> Biotin + L-Lysine (R01077, EC 3.5.1.12). Catalysed by biotinidase: BTD (101131296).
- D-Proline <=> 1-Pyrroline-2-carboxylate. D-Proline + Oxygen <=> 1-Pyrroline-2-carboxylate + Hydrogen peroxide (R02894, EC 1.4.3.3). Catalysed by D-amino-acid oxidase: DAO.
- Cadaverine <=> 5-Aminopentanal. Cadaverine + H2O + Oxygen <=> 5-Aminopentanal + Ammonia + Hydrogen peroxide (R06740, EC 1.4.3.21). Catalysed by primary-amine oxidase: 101129658, AOC2 (101130613), 101132030.
- (S)-2,3,4,5-Tetrahydropyridine-2-carboxylate <=> L-Pipecolate. L-Pipecolate + Oxygen <=> (S)-2,3,4,5-Tetrahydropyridine-2-carboxylate + Hydrogen peroxide (R02204, EC 1.5.3.7). Catalysed by sarcosine oxidase / L-pipecolate oxidase: PIPOX.
- L-Serine <=> D-Serine (R00589, EC 5.1.1.18). Catalysed by serine racemase: SRR (101140746).
- L-Serine <=> Dehydroalanine. L-Serine <=> Dehydroalanine + H2O (R00590, EC 4.3.1.17). Catalysed by L-serine/L-threonine ammonia-lyase: SDS, SDSL.
- L-Serine <=> L-Cysteine. L-Serine + Hydrogen sulfide <=> L-Cysteine + H2O (R00891, EC 4.2.1.22). Catalysed by cystathionine beta-synthase: CBS.
- L-Serine <=> 5,10-Methylenetetrahydromethanopterin. L-Serine + 5,6,7,8-Tetrahydromethanopterin <=> 5,10-Methylenetetrahydromethanopterin + Glycine + H2O (R09099, EC 2.1.2.1). Catalysed by glycine hydroxymethyltransferase: SHMT1, SHMT2.
- Chitin <=> N-Acetyl-D-glucosamine. Chitin + H2O <=> N-Acetyl-D-glucosamine + Chitin (R01206, EC 3.2.1.14). Catalysed by chitinase: CHIT1 (101143527), 101149317, CHIA (101149661).
- N-Acetyl-D-glucosamine <=> N-Acetyl-D-mannosamine (R01207, EC 5.1.3.8). Catalysed by N-acylglucosamine 2-epimerase: RENBP (101140414).
- Chitin <=> Chitobiose. Chitin + H2O <=> Chitobiose + Chitin (R02334, EC 3.2.1.14). Catalysed by chitinase: CHIT1, 101149317, CHIA.
- Chitobiose <=> N-Acetyl-D-glucosamine. Chitobiose + H2O <=> 2 N-Acetyl-D-glucosamine (R00022, EC 3.2.1.52). Catalysed by hexosaminidase: HEXA, HEXB.
- Uroporphyrinogen I <=> Coproporphyrinogen I. Uroporphyrinogen I <=> Coproporphyrinogen I + 4 CO2 (R04972, EC 4.1.1.37). Catalysed by uroporphyrinogen decarboxylase: UROD.
- Heme <=> Biliverdin. Heme + 3 [Reduced NADPH---hemoprotein reductase] + 3 Oxygen <=> Biliverdin + CO + Fe2+ + 3 [Oxidized NADPH---hemoprotein reductase] + 3 H2O (R00311, EC 1.14.14.18). Catalysed by heme oxygenase 1: HMOX1 (101152785); heme oxygenase 2: HMOX2 (101149599).
- Heme <=> Cytochrome c. Cytochrome c <=> Apocytochrome c + Heme (R02480, EC 4.4.1.17). Catalysed by cytochrome c heme-lyase: HCCS (101144727).
- Heme <=> Heme O. Heme + H2O + trans,trans-Farnesyl diphosphate <=> Heme O + Diphosphate (R07411, EC 2.5.1.141). Catalysed by heme o synthase: COX10 (101150438).
- Heme O <=> Heme A. Heme O + H2O + 2 Acceptor <=> Heme A + 2 Reduced acceptor (R07412, EC 1.17.99.9). Catalysed by heme a synthase: COX15 (101132466).
- L-Proline <=> Hydroxyproline. L-Proline + 2-Oxoglutarate + Oxygen <=> Hydroxyproline + Succinate + CO2 (R01252, EC 1.14.11.2). Catalysed by prolyl 4-hydroxylase: P4HA1 (101131612), P4HA2 (101133984), P4HA3 (101143792).
- Hydroxyproline <=> L-1-Pyrroline-3-hydroxy-5-carboxylate. Hydroxyproline + NAD+ <=> L-1-Pyrroline-3-hydroxy-5-carboxylate + NADH + H+ (R03291, EC 1.5.1.2). Catalysed by pyrroline-5-carboxylate reductase: PYCR2, PYCR1, PYCR3.
- Hydroxyproline <=> L-1-Pyrroline-3-hydroxy-5-carboxylate. Hydroxyproline + NADP+ <=> L-1-Pyrroline-3-hydroxy-5-carboxylate + NADPH + H+ (R03293, EC 1.5.1.2). Catalysed by pyrroline-5-carboxylate reductase: PYCR2, PYCR1, PYCR3.
- Hydroxyproline <=> L-1-Pyrroline-3-hydroxy-5-carboxylate. Hydroxyproline + Quinone <=> L-1-Pyrroline-3-hydroxy-5-carboxylate + Hydroquinone (R03295, EC 1.5.5.3). Catalysed by hydroxyproline dehydrogenase: PRODH2 (101154315).
- alpha-D-Ribose 1-phosphate <=> D-Ribose 5-phosphate (R01057, EC 5.4.2.2, 5.4.2.7). Catalysed by phosphoglucomutase: PGM1; phosphoglucomutase / phosphopentomutase: PGM2.
- UMP <=> UTP. UTP + H2O <=> UMP + Diphosphate (R00662, EC 3.6.1.9, 3.6.1.-). Catalysed by ectonucleotide pyrophosphatase/phosphodiesterase family member 1/3: ENPP3, ENPP1; putative bifunctional nucleoside triphosphate pyrophosphatase / methyltransferase: ASMTL.
- UMP <=> Uridine. UMP + H2O <=> Uridine + Orthophosphate (R00963, EC 3.1.3.5). Catalysed by 5'-nucleotidase: NT5C, NT5C2, NT5DC4, NT5M, NT5C1B, NT5C1A; 5'-nucleotidase: NT5E.
- UMP <=> Uridine. UTP + Uridine <=> UDP + UMP (R00967). Catalysed by uridine kinase: UCK2, UCK1, UCKL1.
- UMP <=> Uridine. GTP + Uridine <=> GDP + UMP (R00968, EC 2.7.1.48). Catalysed by uridine kinase: UCK2, UCK1, UCKL1.
- UMP <=> Uridine. ITP + Uridine <=> IDP + UMP (R00970). Catalysed by uridine kinase: UCK2, UCK1, UCKL1.
- UMP <=> Uridine. dGTP + Uridine <=> dGDP + UMP (R01880). Catalysed by uridine kinase: UCK2, UCK1, UCKL1.
- UMP <=> Uridine. dTTP + Uridine <=> dTDP + UMP (R02097). Catalysed by uridine kinase: UCK2, UCK1, UCKL1.
- UMP <=> Uridine. dCTP + Uridine <=> dCDP + UMP (R02327). Catalysed by uridine kinase: UCK2, UCK1, UCKL1.
- UMP <=> Uridine. dUTP + Uridine <=> dUDP + UMP (R02332). Catalysed by uridine kinase: UCK2, UCK1, UCKL1.
- Riboflavin <=> FMN. FMN + H2O <=> Riboflavin + Orthophosphate (R00548, EC 3.1.3.2). Catalysed by tartrate-resistant acid phosphatase type 5: ACP5 (101151671); low molecular weight phosphotyrosine protein phosphatase: 101146543, ACP1; lysosomal acid phosphatase: ACP2 (101125862).
- FAD <=> FMN. FAD + H2O <=> AMP + FMN (R00160, EC 3.6.1.9). Catalysed by ectonucleotide pyrophosphatase/phosphodiesterase family member 1/3: ENPP3, ENPP1.
- Thiamin diphosphate <=> Thiamin monophosphate. Thiamin diphosphate + H2O <=> Thiamin monophosphate + Orthophosphate (R00615, EC 3.6.1.15). Catalysed by nucleoside-triphosphatase: NTPCR.
- Thiamin diphosphate <=> Thiamin triphosphate. Thiamin triphosphate + H2O <=> Thiamin diphosphate + Orthophosphate (R00618, EC 3.6.1.28). Catalysed by thiamine-triphosphatase: THTPA (101139989).
- Thiamin diphosphate <=> Thiamin triphosphate. Thiamin diphosphate + ADP <=> Thiamin triphosphate + AMP (R11319, EC 2.7.4.3). Catalysed by adenylate kinase: AK2, 101132923, AK4, AK7, AK8, AK1, AK5, 109025637.

The pathway described above: Metabolic pathways - Gorilla gorilla gorilla (western lowland gorilla)
KEGG pathway ggo01100
